AGORA2 Campylobacter coli 80352: NAD metabolism
Organism: Campylobacter coli 80352
12 reactions and 10 genes.

reaction | equation | compartment | EC | gene rule | PMID
NAD Kinase | ATP + NAD+ => ADP + H+ + NADP+ | cytosol | 2.7.1.23 | CCO14_RS01985 | -
NAD kinase (dTTP) | dTTP + NAD+ => dTDP + H+ + NADP+ | cytosol | 2.7.1.23 | CCO14_RS01985 | -
nicotinamide-nucleotide adenylyltransferase | ATP + H+ + NMN => NAD+ + Diphosphate | cytosol | 2.7.7.1, 2.7.7.18 | CCO14_RS06050 | -
NMN phosphatase | ADP + H+ + NMN => ATP + N-Ribosylnicotinamide | cytosol | 3.1.3.2 | CCO14_RS07970 | -
Purine-Nucleoside Phosphorylase | phosphate + N-Ribosylnicotinamide <=> H+ + Nicotinamide + alpha-D-Ribose 1-phosphate | cytosol | 2.4.2.-, 2.4.2.1 | FOC43_RS07225 [WP_002779357.1] | -
nicotinamidase | H2O + Nicotinamide => Nicotinate + Ammonium | cytosol | 3.5.1.19 | CCO14_RS07325 | -
NAPRTase | H+ + Nicotinate + 5-Phospho-alpha-D-ribose 1-diphosphate => Nicotinate D-ribonucleotide + Diphosphate | cytosol | 2.4.2.11 | WP_002800955.1 or CCO14_RS05270 or WP_002777808.1 | -
Nicotinate-Nucleotide Adenylyltransferase | ATP + H+ + Nicotinate D-ribonucleotide => Deamino-NAD+ + Diphosphate | cytosol | 2.7.7.1, 2.7.7.18 | CCO14_RS06050 or CCO14_RS06050 | -
NAD synthase (nh3) | ATP + Deamino-NAD+ + Ammonium => AMP + H+ + NAD+ + Diphosphate | cytosol | 6.3.1.5, 6.3.5.1 | CCO14_RS08990 or purS [WP_002776055.1] | -
NAD Synthase (Glutamine-Hydrolysing) | ATP + Deamino-NAD+ + L-glutamine + H2O => AMP + L-glutamate + H+ + NAD+ + Diphosphate | cytosol | 6.3.5.1 | purS [WP_002776055.1] | -
Nicotinate-nucleotide dimethylbenzimidazole phosphoribosyltransferase | 5,6-Dimethylbenzimidazole + Nicotinate D-ribonucleotide => N1-(5-Phospho-alpha-D-ribosyl)-5,6-dimethylbenzimidazole + H+ + Nicotinate | cytosol | 2.4.2.21 | - | -
nucleotide phosphatase | H+ + Nicotinate + alpha-D-Ribose 1-phosphate <=> Nicotinate D-ribonucleoside + phosphate | cytosol | 2.4.2.1 | FOC43_RS07225 [WP_002779357.1] | -

Genes: CCO14_RS01985, CCO14_RS08990, purS, WP_002800955.1, CCO14_RS05270, WP_002777808.1, CCO14_RS06050, CCO14_RS07970, CCO14_RS07325, FOC43_RS07225